AGORA 1.03 Flavonifractor plautii ATCC 29863, a genome-scale metabolic model of Flavonifractor plautii ATCC 29863: subsystems with one or two reactions

- Cholate [extracellular space] + NAD+ [cytosol] ⇌ 12-Dehydrocholate [extracellular space] + H+ [cytosol] + NADH [cytosol]. 12-alpha hydroxysteroid dehydrogenase, NAD+ dependent, cholate specific, encoded by 411475.3.peg.1703.
Subsystem: Bile acid metabolism

- 4-nitrophenyl phosphate(2-) + H2O → H+ + phosphate + 4-Hydroxynitrobenzene, p-Nitrophenol in the cytosol. 4-Nitrophenyl phosphate phosphohydrolase, encoded by g.26645.CDS.3212.
Subsystem: Aminobenzoate degradation

- Holocarboxylase (biotin covalent bound to Lys residue of apoC) + ATP + Bicarbonate → ADP + Carboxybiotin-carboxyl-carrier protein + H+ + phosphate in the cytosol. biotin-carboxyl-carrier-protein:carbon-dioxide ligase (ADP-forming), encoded by unknown gene and g.26645.CDS.390 and g.26645.CDS.2850 and g.26645.CDS.938.
- Biocytin + H2O → Biotin + L-lysinium(1+) in the cytosol. Biotinidase (Biotin) (EC 3.5.1.12), encoded by g.26645.CDS.1296.
Subsystem: Biotin metabolism

- 2-Carboxy-2,5-dihydro-5-oxofuran-2-acetate + H+ → 5-Oxo-4,5-dihydrofuran-2-acetate + CO2 in the cytosol. 4-carboxymuconolactone decarboxylase (EC 4.1.1.44), encoded by g.26645.CDS.1112 or g.26645.CDS.1878.
Subsystem: Benzoate degradation

- D-Glucose 1-phosphate + H+ + UTP ⇌ Diphosphate + UDPglucose in the cytosol. UTP-Glucose-1-Phosphate Uridylyltransferase, encoded by g.26645.CDS.2621.
- UDPglucose ⇌ UDP-D-galactose(2-) in the cytosol. UDPglucose 4-Epimerase (EC 5.1.3.2), encoded by g.26645.CDS.1822.
Subsystem: Galactose metabolism

- L-Glutamyl-tRNA(Glu) + H+ + NADPH → L-Glutamate 1-semialdehyde + NADP+ + tRNA (Glu) in the cytosol. glutamyl-tRNA reductase (EC 1.2.1.70), encoded by g.26645.CDS.2703.
- ATP + L-glutamate(1-) + tRNA (Glu) → AMP + L-Glutamyl-tRNA(Glu) + Diphosphate in the cytosol. Glutamyl-tRNA synthetase (EC 6.1.1, 6.1.1.17, 6.1.1.24), encoded by g.26645.CDS.764.
Subsystem: tRNA Charging

- 2 H+ + Hydroxymethylglutaryl-CoA + 2 NADH → CoA + (R)-mevalonate + 2 NAD+ in the cytosol. Hydroxymethylglutaryl CoA reductase (ir), encoded by g.26645.CDS.1504.
- ATP + (R)-mevalonate → (R)-5-phosphonatomevalonate(3-) + ADP + H+ in the cytosol. Mevalonate Kinase (ATP) Cytosol, encoded by g.26645.CDS.2223 or g.26645.CDS.2531.
Subsystem: Squalene and cholesterol synthesis

- myo-inositol + NAD+ → 2-Inosose + H+ + NADH in the cytosol. inositol 2 dehydrogenase (EC 1.1.1.18), encoded by g.26645.CDS.928.
Subsystem: Inositol phosphate metabolism

- CTP + 3-Deoxy-D-manno-2-octulosonate → CMP-3-deoxy-D-manno-octulosonate + Diphosphate in the cytosol. 3-deoxy-manno-octulosonate cytidylyltransferase (EC 2.7.7.38), encoded by g.26645.CDS.3275.
Subsystem: Lipopolysaccharide biosynthesis

- L-cysteate(1-) + H+ → CO2 + Taurine in the cytosol. 3-Sulfoalanine Carboxy-Lyase (EC 4.1.1.15, 4.1.1.29), encoded by g.26645.CDS.1980.
Subsystem: Taurine and hypotaurine metabolism

- 16 ATP + 8 Reduced ferredoxin + 16 H2O + 2 Nitrogen → 16 ADP + 8 Oxidized ferredoxin + 2 Hydrogen + 12 H+ + 4 Ammonium + 16 phosphate in the cytosol. Nitrogenase, encoded by g.26645.CDS.2128.
Subsystem: Nitrogen metabolism

- H2O + Diphosphate → H+ + 2 phosphate in the cytosol. Inorganic Diphosphatase (EC 3.6.1.1), encoded by g.26645.CDS.2517.
Subsystem: Oxidative phosphorylation

- H2O + triphosphate(5-) → H+ + phosphate + Diphosphate in the cytosol. Inorganic Triphosphatase (EC 3.6.1.25), no gene assigned.
Subsystem: Miscellaneous

- NAD+ + All-trans-Retinol ⇌ H+ + NADH + All-trans-Retinal in the cytosol. Retinol Dehydrogenase (All-Trans) (EC 1.1.1.1, 1.1.1.105), encoded by g.26645.CDS.895 or g.26645.CDS.2997 or g.26645.CDS.2462 or g.26645.CDS.1755 or g.26645.CDS.1236 or g.26645.CDS.916 or g.26645.CDS.2770 or g.26645.CDS.1941 or g.26645.CDS.2033 or g.26645.CDS.3742 or g.26645.CDS.2546.
Subsystem: Vitamin A metabolism

- ATP + Lipoate ⇌ lipoyl-AMP(1-) + Diphosphate in the cytosol. RE1944 (EC 2.7.7.63, 6.3.1.20), encoded by g.26645.CDS.2647 or g.26645.CDS.206.
Subsystem: Lipoate metabolism

- H2O + Sedoheptulose 1,7-bisphosphate → phosphate + Sedoheptulose 7-phosphate in the cytosol. Sedoheptulose 1,7-bisphosphate 1-phosphohydrolase, encoded by g.26645.CDS.2640.
Subsystem: Carbon fixation in photosynthetic organisms

- ATP + H2O + Selenide → AMP + phosphate + Selenophosphate in the cytosol. Selenophosphate Synthase (EC 2.7.9.3), encoded by g.26645.CDS.798 or g.26645.CDS.210.
Subsystem: Selenoamino acid metabolism

- Naphthyl-2-methyl-succinic acid + Succinyl-CoA ⇌ Naphthyl-2-methyl-succinyl-CoA + Succinate in the cytosol. Acetyl-CoA:acetoacetyl-CoA transferase, alpha subunit (EC 2.8.3.8), encoded by unknown gene and (g.26645.CDS.2551 or g.26645.CDS.1013 or g.26645.CDS.598 or g.26645.CDS.1742 or g.26645.CDS.687).
Subsystem: Naphthalene degradation

- 2 H+ + 2 superoxide → Hydrogen peroxide + O2 in the cytosol. Superoxide Dismutase (EC 1.15.1.1), encoded by g.26645.CDS.1118 or g.26645.CDS.3224.
- Hydrogen peroxide + Reduced thioredoxin → 2 H2O + Oxidized thioredoxin in the cytosol. hydrogen peroxide reductase (thioredoxin) (EC 1.11.1.15, 1.11.1.16), encoded by g.26645.CDS.1169 or g.26645.CDS.705.
Subsystem: ROS detoxification

- H+ + NADPH + Oxidized thioredoxin ⇌ NADP+ + Reduced thioredoxin in the cytosol. Thioredoxin reductase (EC 1.8.1.9), encoded by g.26645.CDS.1028 or g.26645.CDS.582.
- 2 Reduced glutathione + thiosulfate(2-) ⇌ Oxidized glutathione + Hydrogen sulfide + Sulfite in the cytosol. Thiosulfate thiol sulfurtransferase, encoded by g.26645.CDS.695 or g.26645.CDS.1348 or g.26645.CDS.1602 or g.26645.CDS.2027 or g.26645.CDS.432 or g.26645.CDS.3700 or g.26645.CDS.430.
Subsystem: Sulfur metabolism

- NAD+ + 5beta-cholestane-3alpha,7alpha,26-triol ⇌ H+ + NADH + 3alpha,7alpha-dihydroxy-5beta-cholestan-26-al in the cytosol. Alcohol Dehydrogenase Bile Acid Biosynthesis, encoded by g.26645.CDS.1236 or g.26645.CDS.1755 or g.26645.CDS.2997 or g.26645.CDS.895 or g.26645.CDS.2462 or g.26645.CDS.2546 or g.26645.CDS.3742 or g.26645.CDS.2770 or g.26645.CDS.1941 or g.26645.CDS.916 or g.26645.CDS.2033.
Subsystem: Bile acid synthesis